# Metabolic pathways - Streptococcus thermophilus MN-ZLW-002 (part 2 of 4)
KEGG pathway stw01100
Organism: Streptococcus thermophilus MN-ZLW-002 (Prokaryotes > Bacteria > Bacilli > Streptococcus)
The steps and any description are KEGG's general ones. This genome's genes are matched to them by orthology.

## Guanine ribonucleotide biosynthesis, IMP => GDP,GTP (module M00050, complete in this genome)
Step 2: Xanthosine 5'-phosphate <=> GMP. ATP + Xanthosine 5'-phosphate + Ammonia <=> AMP + Diphosphate + GMP (R01230, EC 6.3.5.2). Catalysed by GMP synthase (glutamine-hydrolysing): Y1U_C0811, Y1U_C0986. Alternatively: ATP + Xanthosine 5'-phosphate + L-Glutamine + H2O <=> AMP + Diphosphate + GMP + L-Glutamate (R01231, EC 6.3.5.2). Catalysed by GMP synthase (glutamine-hydrolysing): Y1U_C0811, Y1U_C0986.
Step 3: GMP <=> GDP. ATP + GMP <=> ADP + GDP (R00332, EC 2.7.4.8). Catalysed by guanylate kinase: Y1U_C1334.
Step 4: GDP <=> GTP. ATP + GDP <=> ADP + GTP (R00330, EC 2.7.4.6). Catalysed by nucleoside-diphosphate kinase: Y1U_C0969.

## Pyrimidine ribonucleotide biosynthesis, UMP => UDP/UTP,CDP/CTP (module M00052, complete in this genome)
Step 1: UMP <=> UDP. ATP + UMP <=> ADP + UDP (R00158, EC 2.7.4.22). Catalysed by uridylate kinase: Y1U_C0420.
Step 2: UDP <=> UTP. ATP + UDP <=> ADP + UTP (R00156, EC 2.7.4.6). Catalysed by nucleoside-diphosphate kinase: Y1U_C0969.
Step 3: UTP <=> CTP. ATP + UTP + Ammonia <=> ADP + Orthophosphate + CTP (R00571, EC 6.3.4.2). Catalysed by CTP synthase: Y1U_C0124. Alternatively: ATP + UTP + L-Glutamine + H2O <=> ADP + Orthophosphate + CTP + L-Glutamate (R00573, EC 6.3.4.2). Catalysed by CTP synthase: Y1U_C0124.
Step 4: CTP <=> CDP. ATP + CDP <=> ADP + CTP (R00570, EC 2.7.4.6). Catalysed by nucleoside-diphosphate kinase: Y1U_C0969.

## Adenine ribonucleotide biosynthesis, IMP => ADP,ATP (module M00049, complete in this genome)
Step 1: IMP <=> N6-(1,2-Dicarboxyethyl)-AMP. GTP + IMP + L-Aspartate <=> GDP + Orthophosphate + N6-(1,2-Dicarboxyethyl)-AMP (R01135, EC 6.3.4.4). Catalysed by adenylosuccinate synthase: Y1U_C1835.
Step 2: N6-(1,2-Dicarboxyethyl)-AMP <=> AMP. N6-(1,2-Dicarboxyethyl)-AMP <=> Fumarate + AMP (R01083, EC 4.3.2.2). Catalysed by adenylosuccinate lyase: Y1U_C0045.
Step 3: AMP <=> ADP. ATP + AMP <=> 2 ADP (R00127, EC 2.7.4.3). Catalysed by adenylate kinase: Y1U_C1808.
Step 4: ADP <=> ATP. ATP + NDP <=> ADP + Nucleoside triphosphate (R00331, EC 2.7.4.6). Catalysed by nucleoside-diphosphate kinase: Y1U_C0969.

## C1-unit interconversion, prokaryotes (module M00140, complete in this genome)
Step 1: Tetrahydrofolate <=> 5,10-Methylenetetrahydrofolate. 5,10-Methylenetetrahydrofolate + Glycine + H2O <=> Tetrahydrofolate + L-Serine (R00945, EC 2.1.2.1). Catalysed by glycine hydroxymethyltransferase: Y1U_C0721.
Step 2: 5,10-Methylenetetrahydrofolate <=> 5,10-Methenyltetrahydrofolate. 5,10-Methylenetetrahydrofolate + NADP+ <=> 5,10-Methenyltetrahydrofolate + NADPH (R01220, EC 1.5.1.5). Catalysed by methylenetetrahydrofolate dehydrogenase (NADP+) / methenyltetrahydrofolate cyclohydrolase: Y1U_C0588.
Step 3: 5,10-Methenyltetrahydrofolate <=> 10-Formyltetrahydrofolate. 5,10-Methenyltetrahydrofolate + H2O <=> 10-Formyltetrahydrofolate + H+ (R01655, EC 3.5.4.9). Catalysed by methylenetetrahydrofolate dehydrogenase (NADP+) / methenyltetrahydrofolate cyclohydrolase: Y1U_C0588.
Step 4: 10-Formyltetrahydrofolate <=> Tetrahydrofolate. Tetrahydrofolate + Formate + ATP <=> ADP + Orthophosphate + 10-Formyltetrahydrofolate (R00943, EC 6.3.4.3). Catalysed by formate--tetrahydrofolate ligase: Y1U_C1067.

## Coenzyme A biosynthesis, pantothenate => CoA (module M00120, complete in this genome)
Step 1: Pantothenate <=> D-4'-Phosphopantothenate. ATP + Pantothenate <=> ADP + D-4'-Phosphopantothenate (R03018, EC 2.7.1.33). Catalysed by type I pantothenate kinase: Y1U_C1054.
Step 2: D-4'-Phosphopantothenate <=> (R)-4'-Phosphopantothenoyl-L-cysteine. CTP + D-4'-Phosphopantothenate + L-Cysteine <=> CMP + Diphosphate + (R)-4'-Phosphopantothenoyl-L-cysteine (R04231, EC 6.3.2.5). Catalysed by phosphopantothenate---cysteine ligase (CTP): Y1U_C1068.
Step 3: (R)-4'-Phosphopantothenoyl-L-cysteine <=> Pantetheine 4'-phosphate. (R)-4'-Phosphopantothenoyl-L-cysteine <=> Pantetheine 4'-phosphate + CO2 (R03269, EC 4.1.1.36). Catalysed by phosphopantothenoylcysteine decarboxylase: Y1U_C1069.
Step 4: Pantetheine 4'-phosphate <=> Dephospho-CoA. ATP + Pantetheine 4'-phosphate <=> Diphosphate + Dephospho-CoA (R03035, EC 2.7.7.3). Catalysed by pantetheine-phosphate adenylyltransferase: Y1U_C1543.
Step 5: Dephospho-CoA <=> CoA. ATP + Dephospho-CoA <=> ADP + CoA (R00130, EC 2.7.1.24). Catalysed by dephospho-CoA kinase: Y1U_C0598.

## Galactose degradation, Leloir pathway, galactose => alpha-D-glucose-1P (module M00632, complete in this genome)
Step 1: D-Galactose <=> alpha-D-Galactose (R10619, EC 5.1.3.3). Catalysed by aldose 1-epimerase: Y1U_C1307.
Step 2: alpha-D-Galactose <=> alpha-D-Galactose 1-phosphate. ATP + alpha-D-Galactose <=> ADP + alpha-D-Galactose 1-phosphate (R01092, EC 2.7.1.6). Catalysed by galactokinase: Y1U_C1310.
Step 3: alpha-D-Galactose 1-phosphate + UDP-glucose <=> UDP-alpha-D-galactose + D-Glucose 1-phosphate. UDP-glucose + alpha-D-Galactose 1-phosphate <=> D-Glucose 1-phosphate + UDP-alpha-D-galactose (R00955, EC 2.7.7.12). Catalysed by UDPglucose--hexose-1-phosphate uridylyltransferase: Y1U_C1309.
Step 4: UDP-alpha-D-galactose <=> UDP-glucose. UDP-glucose <=> UDP-alpha-D-galactose (R00291, EC 5.1.3.2). Catalysed by UDP-glucose 4-epimerase: Y1U_C0761, Y1U_C1272, Y1U_C1308.

## Leucine biosynthesis, 2-oxoisovalerate => 2-oxoisocaproate (module M00432, complete in this genome)
Step 1: 3-Methyl-2-oxobutanoic acid + Acetyl-CoA <=> alpha-Isopropylmalate. alpha-Isopropylmalate + CoA <=> Acetyl-CoA + 3-Methyl-2-oxobutanoic acid + H2O (R01213, EC 2.3.3.13). Catalysed by 2-isopropylmalate synthase: Y1U_C1106.
Step 2: alpha-Isopropylmalate => (2R,3S)-3-Isopropylmalate. alpha-Isopropylmalate <=> 2-Isopropylmaleate + H2O (R03968, EC 4.2.1.33). Catalysed by 3-isopropylmalate/(R)-2-methylmalate dehydratase large subunit: Y1U_C1104; 3-isopropylmalate/(R)-2-methylmalate dehydratase small subunit: Y1U_C1103. Then: (2R,3S)-3-Isopropylmalate <=> 2-Isopropylmaleate + H2O (R04001, EC 4.2.1.33). Catalysed by 3-isopropylmalate/(R)-2-methylmalate dehydratase large subunit: Y1U_C1104; 3-isopropylmalate/(R)-2-methylmalate dehydratase small subunit: Y1U_C1103.
Step 3: (2R,3S)-3-Isopropylmalate <=> 4-Methyl-2-oxopentanoate. (2R,3S)-3-Isopropylmalate + NAD+ <=> (2S)-2-Isopropyl-3-oxosuccinate + NADH + H+ (R04426, EC 1.1.1.85). Catalysed by 3-isopropylmalate dehydrogenase: Y1U_C1105. Then: 4-Methyl-2-oxopentanoate + CO2 <=> (2S)-2-Isopropyl-3-oxosuccinate (R01652). Non-enzymatic.

## Fatty acid biosynthesis, initiation (module M00082, complete in this genome)
Step 1: Acetyl-CoA <=> Malonyl-CoA. ATP + Acetyl-CoA + HCO3- <=> ADP + Orthophosphate + Malonyl-CoA (R00742, EC 6.4.1.2). Catalysed by acetyl-CoA carboxylase, biotin carboxylase subunit: Y1U_C0375; acetyl-CoA carboxylase carboxyl transferase subunit alpha: Y1U_C0377; acetyl-CoA carboxylase carboxyl transferase subunit beta: Y1U_C0376; acetyl-CoA carboxylase biotin carboxyl carrier protein: Y1U_C0373.
Step 2: Malonyl-CoA <=> Malonyl-[acyl-carrier protein]. Malonyl-CoA + Acyl-carrier protein <=> CoA + Malonyl-[acyl-carrier protein] (R01626, EC 2.3.1.39). Catalysed by [acyl-carrier-protein] S-malonyltransferase: Y1U_C0370.
Step 3: From the substrate of step 1: Acetyl-CoA <=> Acetyl-[acyl-carrier protein]. Reaction R01624. No gene is listed for this step.
Step 4: Acetyl-[acyl-carrier protein] + Malonyl-[acyl-carrier protein] <=> Acetoacetyl-[acp]. Reaction R04355 (Y1U_C0372), as in step 1 of module M00083.
- Alternative to steps 3-4: Acetyl-CoA + Malonyl-[acyl-carrier protein] <=> Acetoacetyl-[acp]. Acetyl-CoA + Malonyl-[acyl-carrier protein] <=> Acetoacetyl-[acp] + CoA + CO2 (R10707, EC 2.3.1.180). Catalysed by 3-oxoacyl-[acyl-carrier-protein] synthase III: Y1U_C0367.

## dTDP-L-Rha biosynthesis, Glc-1P => dTDP-L-Rha (module M00793, complete in this genome)
Step 1: D-Glucose 1-phosphate <=> dTDP-glucose. dTTP + D-Glucose 1-phosphate <=> Diphosphate + dTDP-glucose (R02328, EC 2.7.7.24). Catalysed by glucose-1-phosphate thymidylyltransferase: Y1U_C1160.
Step 2: dTDP-glucose <=> dTDP-4-oxo-6-deoxy-D-glucose. dTDP-glucose <=> dTDP-4-oxo-6-deoxy-D-glucose + H2O (R06513, EC 4.2.1.46). Catalysed by dTDP-glucose 4,6-dehydratase: Y1U_C1158.
Step 3: dTDP-4-oxo-6-deoxy-D-glucose <=> dTDP-4-dehydro-beta-L-rhamnose (R06514, EC 5.1.3.13). Catalysed by dTDP-4-dehydrorhamnose 3,5-epimerase: Y1U_C0585, Y1U_C0827, Y1U_C1159.
Step 4: dTDP-4-dehydro-beta-L-rhamnose <=> dTDP-L-rhamnose. dTDP-L-rhamnose + NADP+ <=> dTDP-4-dehydro-beta-L-rhamnose + NADPH + H+ (R02777, EC 1.1.1.133). Catalysed by dTDP-4-dehydrorhamnose reductase: Y1U_C0826, Y1U_C1376.

## Serine biosynthesis, glycerate-3P => serine (module M00020, complete in this genome)
Step 1: 3-Phospho-D-glycerate <=> 3-Phosphonooxypyruvate. 3-Phospho-D-glycerate + NAD+ <=> 3-Phosphonooxypyruvate + NADH + H+ (R01513, EC 1.1.1.95). Catalysed by D-3-phosphoglycerate dehydrogenase / 2-oxoglutarate reductase: Y1U_C1422.
Step 2: 3-Phosphonooxypyruvate <=> O-Phospho-L-serine. O-Phospho-L-serine + 2-Oxoglutarate <=> 3-Phosphonooxypyruvate + L-Glutamate (R04173, EC 2.6.1.52). Catalysed by phosphoserine aminotransferase: Y1U_C1424.
Step 3: O-Phospho-L-serine <=> L-Serine. O-Phospho-L-serine + H2O <=> L-Serine + Orthophosphate (R00582, EC 3.1.3.3). Catalysed by phosphoserine phosphatase: Y1U_C1413.

## C10-C20 isoprenoid biosynthesis, bacteria (module M00364, complete in this genome)
Step 1: Dimethylallyl diphosphate + Isopentenyl diphosphate <=> Geranyl diphosphate. Dimethylallyl diphosphate + Isopentenyl diphosphate <=> Diphosphate + Geranyl diphosphate (R01658, EC 2.5.1.1). Catalysed by geranylgeranyl diphosphate synthase, type II: Y1U_C1118.
Step 2: Geranyl diphosphate + Isopentenyl diphosphate <=> trans,trans-Farnesyl diphosphate. Geranyl diphosphate + Isopentenyl diphosphate <=> Diphosphate + trans,trans-Farnesyl diphosphate (R02003, EC 2.5.1.10). Catalysed by geranylgeranyl diphosphate synthase, type II: Y1U_C1118.
Step 3: trans,trans-Farnesyl diphosphate + Isopentenyl diphosphate <=> Geranylgeranyl diphosphate. trans,trans-Farnesyl diphosphate + Isopentenyl diphosphate <=> Diphosphate + Geranylgeranyl diphosphate (R02061, EC 2.5.1.29). Catalysed by geranylgeranyl diphosphate synthase, type II: Y1U_C1118.

## Proline biosynthesis, glutamate => proline (module M00015, complete in this genome)
Step 1: L-Glutamate <=> L-Glutamyl 5-phosphate. ATP + L-Glutamate <=> ADP + L-Glutamyl 5-phosphate (R00239, EC 2.7.2.11). Catalysed by glutamate 5-kinase: Y1U_C1604.
Step 2: L-Glutamyl 5-phosphate <=> L-Glutamate 5-semialdehyde. L-Glutamate 5-semialdehyde + Orthophosphate + NADP+ <=> L-Glutamyl 5-phosphate + NADPH + H+ (R03313, EC 1.2.1.41). Catalysed by glutamate-5-semialdehyde dehydrogenase: Y1U_C1603.
Step 3: L-Glutamate 5-semialdehyde <=> (S)-1-Pyrroline-5-carboxylate. L-Glutamate 5-semialdehyde <=> (S)-1-Pyrroline-5-carboxylate + H2O (R03314). Non-enzymatic.
Step 4: (S)-1-Pyrroline-5-carboxylate <=> L-Proline. L-Proline + NADP+ <=> (S)-1-Pyrroline-5-carboxylate + NADPH + H+ (R01251, EC 1.5.1.2). Catalysed by pyrroline-5-carboxylate reductase: Y1U_C1736.

## UDP-Glc biosynthesis, Glc => UDP-Glc (module M00549, complete in this genome)
Step 1: alpha-D-Glucose <=> alpha-D-Glucose 6-phosphate. Reaction R01786 (Y1U_C0695), as in step 1 of module M00001.
Step 2: alpha-D-Glucose 6-phosphate <=> D-Glucose 1-phosphate. D-Glucose 1-phosphate <=> alpha-D-Glucose 6-phosphate (R00959, EC 5.4.2.2). Catalysed by phosphoglucomutase: Y1U_C1071.
Step 3: D-Glucose 1-phosphate <=> UDP-glucose. UTP + D-Glucose 1-phosphate <=> Diphosphate + UDP-glucose (R00289, EC 2.7.7.9). Catalysed by UTP--glucose-1-phosphate uridylyltransferase: Y1U_C1720.

## Arginine biosynthesis, ornithine => arginine (module M00844, complete in this genome)
Step 1: Carbamoyl phosphate + L-Ornithine <=> L-Citrulline. Carbamoyl phosphate + L-Ornithine <=> Orthophosphate + L-Citrulline (R01398, EC 2.1.3.3). Catalysed by ornithine carbamoyltransferase: Y1U_C0578.
Step 2: L-Citrulline + L-Aspartate <=> N-(L-Arginino)succinate. ATP + L-Citrulline + L-Aspartate <=> AMP + Diphosphate + N-(L-Arginino)succinate (R01954, EC 6.3.4.5). Catalysed by argininosuccinate synthase: Y1U_C1702.
Step 3: N-(L-Arginino)succinate <=> L-Arginine + Fumarate. N-(L-Arginino)succinate <=> Fumarate + L-Arginine (R01086, EC 4.3.2.1). Catalysed by argininosuccinate lyase: Y1U_C1701.

## Cysteine biosynthesis, serine => cysteine (module M00021, complete in this genome)
Step 1: L-Serine <=> O-Acetyl-L-serine. L-Serine + Acetyl-CoA <=> O-Acetyl-L-serine + CoA (R00586, EC 2.3.1.30). Catalysed by serine O-acetyltransferase: Y1U_C0076, Y1U_C1014.
Step 2: O-Acetyl-L-serine + Hydrogen sulfide <=> L-Cysteine. O-Acetyl-L-serine + Hydrogen sulfide <=> L-Cysteine + Acetate (R00897, EC 2.5.1.47). Catalysed by cysteine synthase: Y1U_C0352, Y1U_C1016.

## Phosphate acetyltransferase-acetate kinase pathway, acetyl-CoA => acetate (module M00579, complete in this genome)
Step 1: Acetyl-CoA <=> Acetyl phosphate. Acetyl-CoA + Orthophosphate <=> CoA + Acetyl phosphate (R00230, EC 2.3.1.8). Catalysed by phosphate acetyltransferase: Y1U_C1355.
Step 2: Acetyl phosphate <=> Acetate. ATP + Acetate <=> ADP + Acetyl phosphate (R00315, EC 2.7.2.1). Catalysed by acetate kinase: Y1U_C1742.

## Tetrahydrofolate biosynthesis, GTP => THF (module M00126, partly present)
Step 1: GTP <=> Formamidopyrimidine nucleoside triphosphate. Reaction R00428 (Y1U_C1437), as in step 1 of module M00988.
Step 2: Formamidopyrimidine nucleoside triphosphate <=> 2,5-Diaminopyrimidine nucleoside triphosphate. Reaction R05046 (Y1U_C1437), as in step 2 of module M00988.
Step 3: 2,5-Diaminopyrimidine nucleoside triphosphate <=> 2,5-Diamino-6-(5'-triphosphoryl-3',4'-trihydroxy-2'-oxopentyl)-amino-4-oxopyrimidine. Reaction R05048 (Y1U_C1437), as in step 3 of module M00988.
Step 4: 2,5-Diamino-6-(5'-triphosphoryl-3',4'-trihydroxy-2'-oxopentyl)-amino-4-oxopyrimidine <=> 7,8-Dihydroneopterin 3'-triphosphate. Reaction R04639 (Y1U_C1437), as in step 4 of module M00988.
Step 5: 7,8-Dihydroneopterin 3'-triphosphate <=> Dihydroneopterin phosphate. Reaction R04638. No gene is listed for this step.
Step 6: Dihydroneopterin phosphate <=> 7,8-Dihydroneopterin. Reaction R04621. No gene is listed for this step.
Step 7: 7,8-Dihydroneopterin <=> 6-(Hydroxymethyl)-7,8-dihydropterin. 7,8-Dihydroneopterin <=> Glycolaldehyde + 6-(Hydroxymethyl)-7,8-dihydropterin (R03504, EC 4.1.2.25). Catalysed by 7,8-dihydroneopterin aldolase/epimerase/oxygenase: Y1U_C1434.
Step 8: 6-(Hydroxymethyl)-7,8-dihydropterin <=> 6-Hydroxymethyl-7,8-dihydropterin diphosphate. ATP + 6-(Hydroxymethyl)-7,8-dihydropterin <=> AMP + 6-Hydroxymethyl-7,8-dihydropterin diphosphate (R03503, EC 2.7.6.3). Catalysed by 2-amino-4-hydroxy-6-hydroxymethyldihydropteridine diphosphokinase: Y1U_C1433.
Step 9: From the product of step 7: 6-(Hydroxymethyl)-7,8-dihydropterin <=> Dihydropteroate. 6-(Hydroxymethyl)-7,8-dihydropterin + 4-Aminobenzoate <=> Dihydropteroate + H2O (R03066, EC 2.5.1.15). Catalysed by dihydropteroate synthase: Y1U_C1436.
Step 10: From the product of step 8: 6-Hydroxymethyl-7,8-dihydropterin diphosphate <=> Dihydropteroate. 6-Hydroxymethyl-7,8-dihydropterin diphosphate + 4-Aminobenzoate <=> Diphosphate + Dihydropteroate (R03067, EC 2.5.1.15). Catalysed by dihydropteroate synthase: Y1U_C1436.
Step 11: Dihydropteroate <=> Dihydrofolate. ATP + Dihydropteroate + L-Glutamate <=> ADP + Orthophosphate + Dihydrofolate (R02237, EC 6.3.2.12, 6.3.2.17). Catalysed by dihydrofolate synthase / folylpolyglutamate synthase: Y1U_C0394, Y1U_C1439.
Step 12: Dihydrofolate <=> Tetrahydrofolate. Tetrahydrofolate + NAD+ <=> Dihydrofolate + NADH + H+ (R00936, EC 1.5.1.3). Catalysed by dihydrofolate reductase: Y1U_C0556. Alternatively: Tetrahydrofolate + NADP+ <=> Dihydrofolate + NADPH + H+ (R00939, EC 1.5.1.3). Catalysed by dihydrofolate reductase: Y1U_C0556.

## Reductive pentose phosphate cycle (Calvin cycle) (module M00165, partly present)
Step 1: CO2 + D-Ribulose 1,5-bisphosphate <=> 3-Phospho-D-glycerate. Reaction R00024. No gene is listed for this step.
Step 2: 3-Phospho-D-glycerate <=> 3-Phospho-D-glyceroyl phosphate. Reaction R01512 (Y1U_C1670), as in step 7 of module M00001.
Step 3: 3-Phospho-D-glyceroyl phosphate <=> D-Glyceraldehyde 3-phosphate. Reaction R01061 (Y1U_C1676), as in step 6 of module M00001.
Step 4: D-Glyceraldehyde 3-phosphate <=> Glycerone phosphate. Reaction R01015 (Y1U_C0470), as in step 5 of module M00001.
Step 5: D-Glyceraldehyde 3-phosphate + Glycerone phosphate <=> D-Fructose 1,6-bisphosphate. Reaction R01068 (Y1U_C1796), as in step 4 of module M00001.
Step 6: D-Fructose 1,6-bisphosphate <=> D-Fructose 6-phosphate. Reaction R00762. No gene is listed for this step.
Step 7: D-Fructose 6-phosphate + D-Glyceraldehyde 3-phosphate <=> D-Erythrose 4-phosphate + D-Xylulose 5-phosphate (R01067, EC 2.2.1.1). Catalysed by transketolase: Y1U_C0294.
Step 8: D-Erythrose 4-phosphate + Glycerone phosphate <=> Sedoheptulose 1,7-bisphosphate. Sedoheptulose 1,7-bisphosphate <=> Glycerone phosphate + D-Erythrose 4-phosphate (R01829, EC 4.1.2.13). Catalysed by fructose-bisphosphate aldolase, class II: Y1U_C1796.
Step 9: From the product of step 7: D-Erythrose 4-phosphate + D-Fructose 6-phosphate <=> Sedoheptulose 7-phosphate + D-Glyceraldehyde 3-phosphate. Reaction R08575. No gene is listed for this step.
Step 10: From the product of step 8: Sedoheptulose 1,7-bisphosphate <=> Sedoheptulose 7-phosphate. Reaction R01845. No gene is listed for this step.
Step 11: Sedoheptulose 7-phosphate + D-Glyceraldehyde 3-phosphate <=> D-Ribose 5-phosphate + D-Xylulose 5-phosphate (R01641, EC 2.2.1.1). Catalysed by transketolase: Y1U_C0294.
Step 12: D-Ribose 5-phosphate <=> D-Ribulose 5-phosphate (R01056, EC 5.3.1.6). Catalysed by ribose 5-phosphate isomerase A: Y1U_C0806.
Step 13: From the product of step 11: D-Xylulose 5-phosphate <=> D-Ribulose 5-phosphate. D-Ribulose 5-phosphate <=> D-Xylulose 5-phosphate (R01529, EC 5.1.3.1). Catalysed by ribulose-phosphate 3-epimerase: Y1U_C1685.
Step 14: D-Ribulose 5-phosphate <=> D-Ribulose 1,5-bisphosphate. Reaction R01523. No gene is listed for this step.

## Lysine biosynthesis, acetyl-DAP pathway, aspartate => lysine (module M00525, partly present)
Step 1: L-Aspartate <=> 4-Phospho-L-aspartate. Reaction R00480 (Y1U_C0363), as in step 1 of module M00017.
Step 2: 4-Phospho-L-aspartate <=> L-Aspartate 4-semialdehyde. Reaction R02291 (Y1U_C1213), as in step 2 of module M00017.
Step 3: L-Aspartate 4-semialdehyde <=> (2S,4S)-4-Hydroxy-2,3,4,5-tetrahydrodipicolinate. L-Aspartate 4-semialdehyde + Pyruvate <=> (2S,4S)-4-Hydroxy-2,3,4,5-tetrahydrodipicolinate + H2O (R10147, EC 4.3.3.7). Catalysed by 4-hydroxy-tetrahydrodipicolinate synthase: Y1U_C1212.
Step 4: (2S,4S)-4-Hydroxy-2,3,4,5-tetrahydrodipicolinate <=> 2,3,4,5-Tetrahydrodipicolinate. 2,3,4,5-Tetrahydrodipicolinate + NAD+ + H2O <=> (2S,4S)-4-Hydroxy-2,3,4,5-tetrahydrodipicolinate + NADH + H+ (R04198, EC 1.17.1.8). Catalysed by 4-hydroxy-tetrahydrodipicolinate reductase: Y1U_C0407. Alternatively: 2,3,4,5-Tetrahydrodipicolinate + NADP+ + H2O <=> (2S,4S)-4-Hydroxy-2,3,4,5-tetrahydrodipicolinate + NADPH + H+ (R04199, EC 1.17.1.8). Catalysed by 4-hydroxy-tetrahydrodipicolinate reductase: Y1U_C0407.
Step 5: 2,3,4,5-Tetrahydrodipicolinate <=> N-Acetyl-L-2-amino-6-oxopimelate. Reaction R04364. No gene is listed for this step.
Step 6: N-Acetyl-L-2-amino-6-oxopimelate <=> N6-Acetyl-LL-2,6-diaminoheptanedioate. N6-Acetyl-LL-2,6-diaminoheptanedioate + 2-Oxoglutarate <=> N-Acetyl-L-2-amino-6-oxopimelate + L-Glutamate (R04467, EC 2.6.1.-). Catalysed by aminotransferase: Y1U_C0026.
Step 7: N6-Acetyl-LL-2,6-diaminoheptanedioate <=> LL-2,6-Diaminoheptanedioate. N6-Acetyl-LL-2,6-diaminoheptanedioate + H2O <=> Acetate + LL-2,6-Diaminoheptanedioate (R02733, EC 3.5.1.47). Catalysed by N-acetyldiaminopimelate deacetylase: Y1U_C1723.
Step 8: LL-2,6-Diaminoheptanedioate <=> meso-2,6-Diaminoheptanedioate. Reaction R02735. No gene is listed for this step.
Step 9: meso-2,6-Diaminoheptanedioate <=> L-Lysine. meso-2,6-Diaminoheptanedioate <=> L-Lysine + CO2 (R00451, EC 4.1.1.20). Catalysed by diaminopimelate decarboxylase: Y1U_C0241.

## Lysine biosynthesis, succinyl-DAP pathway, aspartate => lysine (module M00016, partly present)
Step 1: L-Aspartate <=> 4-Phospho-L-aspartate. Reaction R00480 (Y1U_C0363), as in step 1 of module M00017.
Step 2: 4-Phospho-L-aspartate <=> L-Aspartate 4-semialdehyde. Reaction R02291 (Y1U_C1213), as in step 2 of module M00017.
Step 3: L-Aspartate 4-semialdehyde <=> (2S,4S)-4-Hydroxy-2,3,4,5-tetrahydrodipicolinate. Reaction R10147 (Y1U_C1212), as in step 3 of module M00525.
Step 4: (2S,4S)-4-Hydroxy-2,3,4,5-tetrahydrodipicolinate <=> 2,3,4,5-Tetrahydrodipicolinate. Reaction R04198 (Y1U_C0407), as in step 4 of module M00525. Alternatively: Reaction R04199 (Y1U_C0407), as in step 4 of module M00525.
Step 5: 2,3,4,5-Tetrahydrodipicolinate <=> N-Succinyl-2-L-amino-6-oxoheptanedioate. Succinyl-CoA + 2,3,4,5-Tetrahydrodipicolinate + H2O <=> CoA + N-Succinyl-2-L-amino-6-oxoheptanedioate (R04365, EC 2.3.1.117). Catalysed by 2,3,4,5-tetrahydropyridine-2,6-dicarboxylate N-succinyltransferase: Y1U_C1724.
Step 6: N-Succinyl-2-L-amino-6-oxoheptanedioate <=> N-Succinyl-LL-2,6-diaminoheptanedioate. N-Succinyl-LL-2,6-diaminoheptanedioate + 2-Oxoglutarate <=> N-Succinyl-2-L-amino-6-oxoheptanedioate + L-Glutamate (R04475, EC 2.6.1.17). Catalysed by acetylornithine/N-succinyldiaminopimelate aminotransferase: Y1U_C0449.
Step 7: N-Succinyl-LL-2,6-diaminoheptanedioate <=> LL-2,6-Diaminoheptanedioate. Reaction R02734. No gene is listed for this step.
Step 8: LL-2,6-Diaminoheptanedioate <=> meso-2,6-Diaminoheptanedioate. Reaction R02735. No gene is listed for this step.
Step 9: meso-2,6-Diaminoheptanedioate <=> L-Lysine. Reaction R00451 (Y1U_C0241), as in step 9 of module M00525.

## De novo pyrimidine biosynthesis, glutamine (+ PRPP) => UMP (module M00051, partly present)
Step 1: L-Glutamine <=> Carbamoyl phosphate. 2 ATP + L-Glutamine + HCO3- + H2O <=> 2 ADP + Orthophosphate + L-Glutamate + Carbamoyl phosphate (R00575, EC 6.3.5.5). Catalysed by carbamoyl-phosphate synthase large subunit: Y1U_C0504; carbamoyl-phosphate synthase small subunit: Y1U_C0503.
Step 2: Carbamoyl phosphate <=> N-Carbamoyl-L-aspartate. Carbamoyl phosphate + L-Aspartate <=> Orthophosphate + N-Carbamoyl-L-aspartate (R01397, EC 2.1.3.2). Catalysed by aspartate carbamoyltransferase catalytic subunit: Y1U_C0502.
Step 3: N-Carbamoyl-L-aspartate <=> (S)-Dihydroorotate. (S)-Dihydroorotate + H2O <=> N-Carbamoyl-L-aspartate (R01993, EC 3.5.2.3). Catalysed by dihydroorotase: Y1U_C0867.
Step 4: (S)-Dihydroorotate <=> Orotate. (S)-Dihydroorotate + Fumarate <=> Orotate + Succinate (R01867, EC 1.3.98.1). Catalysed by dihydroorotate dehydrogenase (fumarate): Y1U_C1109. Alternatively: (S)-Dihydroorotate + NAD+ <=> Orotate + H+ + NADH (R01869, EC 1.3.1.14). Catalysed by dihydroorotate dehydrogenase electron transfer subunit: Y1U_C0932; dihydroorotate dehydrogenase (NAD+) catalytic subunit: Y1U_C0931.
Step 5: Orotate + 5-Phospho-alpha-D-ribose 1-diphosphate <=> Orotidine 5'-phosphate. Orotidine 5'-phosphate + Diphosphate <=> Orotate + 5-Phospho-alpha-D-ribose 1-diphosphate (R01870, EC 2.4.2.10). Catalysed by orotate phosphoribosyltransferase: Y1U_C0920.
Step 6: Orotidine 5'-phosphate <=> UMP. Orotidine 5'-phosphate <=> UMP + CO2 (R00965, EC 4.1.1.23). Catalysed by orotidine-5'-phosphate decarboxylase: Y1U_C0921.

## Shikimate pathway, phosphoenolpyruvate + erythrose-4P => chorismate (module M00022, partly present)
Step 1: Phosphoenolpyruvate + D-Erythrose 4-phosphate <=> 2-Dehydro-3-deoxy-D-arabino-heptonate 7-phosphate. Phosphoenolpyruvate + D-Erythrose 4-phosphate + H2O <=> 2-Dehydro-3-deoxy-D-arabino-heptonate 7-phosphate + Orthophosphate (R01826, EC 2.5.1.54). Catalysed by 3-deoxy-7-phosphoheptulonate synthase: Y1U_C1618, Y1U_C1619.
Step 2: 2-Dehydro-3-deoxy-D-arabino-heptonate 7-phosphate <=> 3-Dehydroquinate. 2-Dehydro-3-deoxy-D-arabino-heptonate 7-phosphate <=> 3-Dehydroquinate + Orthophosphate (R03083, EC 4.2.3.4). Catalysed by 3-dehydroquinate synthase: Y1U_C0615.
Step 3: 3-Dehydroquinate <=> 3-Dehydroshikimate. 3-Dehydroquinate <=> 3-Dehydroshikimate + H2O (R03084, EC 4.2.1.10). Catalysed by 3-dehydroquinate dehydratase I: Y1U_C0613.
Step 4: 3-Dehydroshikimate <=> Shikimate. Reaction R02413. No gene is listed for this step.
Step 5: Shikimate <=> Shikimate 3-phosphate. ATP + Shikimate <=> ADP + Shikimate 3-phosphate (R02412, EC 2.7.1.71). Catalysed by shikimate kinase: Y1U_C0621.
Step 6: Shikimate 3-phosphate <=> 5-O-(1-Carboxyvinyl)-3-phosphoshikimate. Phosphoenolpyruvate + Shikimate 3-phosphate <=> Orthophosphate + 5-O-(1-Carboxyvinyl)-3-phosphoshikimate (R03460, EC 2.5.1.19). Catalysed by 3-phosphoshikimate 1-carboxyvinyltransferase: Y1U_C0620.
Step 7: 5-O-(1-Carboxyvinyl)-3-phosphoshikimate <=> Chorismate. 5-O-(1-Carboxyvinyl)-3-phosphoshikimate <=> Chorismate + Orthophosphate (R01714, EC 4.2.3.5). Catalysed by chorismate synthase: Y1U_C0616.

## Pimeloyl-ACP biosynthesis, BioC-BioH pathway, malonyl-ACP => pimeloyl-ACP (module M00572, partly present)
Step 1: Malonyl-[acyl-carrier protein] <=> Malonyl-[acp] methyl ester. Reaction R09543. No gene is listed for this step.
Step 2: Malonyl-[acp] methyl ester <=> 3-Ketoglutaryl-[acp] methyl ester. Malonyl-[acp] methyl ester + Malonyl-[acyl-carrier protein] <=> 3-Ketoglutaryl-[acp] methyl ester + CO2 + Acyl-carrier protein (R10115, EC 2.3.1.179). Catalysed by 3-oxoacyl-[acyl-carrier-protein] synthase II: Y1U_C0372.
Step 3: 3-Ketoglutaryl-[acp] methyl ester <=> 3-Hydroxyglutaryl-[acp] methyl ester. 3-Ketoglutaryl-[acp] methyl ester + NADPH + H+ <=> 3-Hydroxyglutaryl-[acp] methyl ester + NADP+ (R10116, EC 1.1.1.100). Catalysed by 3-oxoacyl-[acyl-carrier protein] reductase: Y1U_C0371.
Step 4: 3-Hydroxyglutaryl-[acp] methyl ester <=> Enoylglutaryl-[acp] methyl ester. 3-Hydroxyglutaryl-[acp] methyl ester <=> Enoylglutaryl-[acp] methyl ester + H2O (R10117, EC 4.2.1.59). Catalysed by 3-hydroxyacyl-[acyl-carrier-protein] dehydratase: Y1U_C0374.
Step 5: Enoylglutaryl-[acp] methyl ester <=> Glutaryl-[acp] methyl ester. Reaction R10118. No gene is listed for this step.
Step 6: Glutaryl-[acp] methyl ester <=> 3-Ketopimeloyl-[acp] methyl ester. Glutaryl-[acp] methyl ester + Malonyl-[acyl-carrier protein] <=> 3-Ketopimeloyl-[acp] methyl ester + CO2 + Acyl-carrier protein (R10119, EC 2.3.1.179). Catalysed by 3-oxoacyl-[acyl-carrier-protein] synthase II: Y1U_C0372.
Step 7: 3-Ketopimeloyl-[acp] methyl ester <=> 3-Hydroxypimeloyl-[acp] methyl ester. 3-Ketopimeloyl-[acp] methyl ester + NADPH + H+ <=> 3-Hydroxypimeloyl-[acp] methyl ester + NADP+ (R10120, EC 1.1.1.100). Catalysed by 3-oxoacyl-[acyl-carrier protein] reductase: Y1U_C0371.
Step 8: 3-Hydroxypimeloyl-[acp] methyl ester <=> Enoylpimeloyl-[acp] methyl ester. 3-Hydroxypimeloyl-[acp] methyl ester <=> Enoylpimeloyl-[acp] methyl ester + H2O (R10121, EC 4.2.1.59). Catalysed by 3-hydroxyacyl-[acyl-carrier-protein] dehydratase: Y1U_C0374.
Step 9: Enoylpimeloyl-[acp] methyl ester <=> Pimeloyl-[acyl-carrier protein] methyl ester. Reaction R10122. No gene is listed for this step.
Step 10: Pimeloyl-[acyl-carrier protein] methyl ester <=> Pimeloyl-[acyl-carrier protein]. Reaction R09725. No gene is listed for this step.

## C5 isoprenoid biosynthesis, mevalonate pathway (module M00095, partly present)
Step 1: Acetyl-CoA <=> Acetoacetyl-CoA. Reaction R00238. No gene is listed for this step.
Step 2: Acetoacetyl-CoA + Acetyl-CoA <=> (S)-3-Hydroxy-3-methylglutaryl-CoA. (S)-3-Hydroxy-3-methylglutaryl-CoA + CoA <=> Acetyl-CoA + H2O + Acetoacetyl-CoA (R01978, EC 2.3.3.10). Catalysed by hydroxymethylglutaryl-CoA synthase: Y1U_C0554.
Step 3: (S)-3-Hydroxy-3-methylglutaryl-CoA <=> (R)-Mevalonate. Reaction R02082. No gene is listed for this step.
Step 4: (R)-Mevalonate <=> (R)-5-Phosphomevalonate. ATP + (R)-Mevalonate <=> ADP + (R)-5-Phosphomevalonate (R02245, EC 2.7.1.36). Catalysed by mevalonate kinase: Y1U_C0533.
Step 5: (R)-5-Phosphomevalonate <=> (R)-5-Diphosphomevalonate. ATP + (R)-5-Phosphomevalonate <=> ADP + (R)-5-Diphosphomevalonate (R03245, EC 2.7.4.2). Catalysed by phosphomevalonate kinase: Y1U_C0535.
Step 6: (R)-5-Diphosphomevalonate <=> Isopentenyl diphosphate. ATP + (R)-5-Diphosphomevalonate <=> ADP + Orthophosphate + Isopentenyl diphosphate + CO2 (R01121, EC 4.1.1.33). Catalysed by diphosphomevalonate decarboxylase: Y1U_C0534.
Step 7: Isopentenyl diphosphate <=> Dimethylallyl diphosphate (R01123, EC 5.3.3.2). Catalysed by isopentenyl-diphosphate Delta-isomerase: Y1U_C0536.

## Phenylalanine biosynthesis, chorismate => phenylpyruvate => phenylalanine (module M00024, partly present)
Step 1: Chorismate <=> Prephenate (R01715, EC 5.4.99.5). Catalysed by chorismate mutase: Y1U_C1083.
Step 2: Prephenate <=> Phenylpyruvate. Prephenate <=> Phenylpyruvate + H2O + CO2 (R01373, EC 4.2.1.51). Catalysed by prephenate dehydratase: Y1U_C0622.
Step 3: Phenylpyruvate <=> L-Phenylalanine. L-Phenylalanine + 2-Oxoglutarate <=> Phenylpyruvate + L-Glutamate (R00694, EC 2.6.1.9). Catalysed by histidinol-phosphate aminotransferase: Y1U_C1142.

## Tyrosine biosynthesis, chorismate => HPP => tyrosine (module M00025, partly present)
Step 1: Chorismate <=> Prephenate. Reaction R01715 (Y1U_C1083), as in step 1 of module M00024.
Step 2: Prephenate <=> 3-(4-Hydroxyphenyl)pyruvate. Prephenate + NAD+ <=> 3-(4-Hydroxyphenyl)pyruvate + CO2 + NADH + H+ (R01728, EC 1.3.1.12). Catalysed by prephenate dehydrogenase: Y1U_C0617.
Step 3: 3-(4-Hydroxyphenyl)pyruvate <=> L-Tyrosine. L-Tyrosine + 2-Oxoglutarate <=> 3-(4-Hydroxyphenyl)pyruvate + L-Glutamate (R00734, EC 2.6.1.9). Catalysed by histidinol-phosphate aminotransferase: Y1U_C1142.

## Methionine degradation (module M00035, partly present)
Step 1: L-Methionine <=> S-Adenosyl-L-methionine. Orthophosphate + Diphosphate + S-Adenosyl-L-methionine <=> ATP + L-Methionine + H2O (R00177, EC 2.5.1.6). Catalysed by S-adenosylmethionine synthetase: Y1U_C1074.
Step 2: S-Adenosyl-L-methionine <=> S-Adenosyl-L-homocysteine. S-Adenosyl-L-methionine + DNA cytosine <=> S-Adenosyl-L-homocysteine + 5-Methylcytosine in DNA (R04858, EC 2.1.1.37). Catalysed by DNA (cytosine-5)-methyltransferase 1: Y1U_C0657, Y1U_C1795.
Step 3: S-Adenosyl-L-homocysteine <=> L-Homocysteine. S-Adenosyl-L-homocysteine + H2O <=> Adenosine + L-Homocysteine (R00192, EC 3.13.2.1). Catalysed by adenosylhomocysteinase: Y1U_C0279.
Step 4: L-Serine + L-Homocysteine <=> L-Cystathionine. Reaction R01290. No gene is listed for this step.

## Isoleucine biosynthesis, pyruvate => 2-oxobutanoate (module M00535, partly present)
Step 1: Pyruvate <=> (R)-2-Methylmalate. Reaction R07399. No gene is listed for this step.
Step 2: (R)-2-Methylmalate <=> 2-Methylmaleate. (R)-2-Methylmalate <=> 2-Methylmaleate + H2O (R03896, EC 4.2.1.35). Catalysed by 3-isopropylmalate/(R)-2-methylmalate dehydratase large subunit: Y1U_C1104; 3-isopropylmalate/(R)-2-methylmalate dehydratase small subunit: Y1U_C1103.
Step 3: 2-Methylmaleate <=> D-erythro-3-Methylmalate. 2-Methylmaleate + H2O <=> D-erythro-3-Methylmalate (R03898, EC 4.2.1.35). Catalysed by 3-isopropylmalate/(R)-2-methylmalate dehydratase large subunit: Y1U_C1104; 3-isopropylmalate/(R)-2-methylmalate dehydratase small subunit: Y1U_C1103.
Step 4: D-erythro-3-Methylmalate <=> 2-Oxobutanoate. 2-Oxobutanoate + CO2 + NADH + H+ <=> D-erythro-3-Methylmalate + NAD+ (R00994, EC 1.1.1.85). Catalysed by 3-isopropylmalate dehydrogenase: Y1U_C1105.

## Cysteine biosynthesis, methionine => cysteine (module M00609, partly present)
Step 1: L-Methionine <=> S-Adenosyl-L-methionine. Reaction R00177 (Y1U_C1074), as in step 1 of module M00035.
Step 2: S-Adenosyl-L-methionine <=> S-Adenosyl-L-homocysteine. Reaction R10404. No gene is listed for this step.
Step 3: S-Adenosyl-L-homocysteine <=> S-Ribosyl-L-homocysteine. S-Adenosyl-L-homocysteine + H2O <=> S-Ribosyl-L-homocysteine + Adenine (R00194, EC 3.2.2.9). Catalysed by adenosylhomocysteine nucleosidase: Y1U_C0541.
Step 4: S-Ribosyl-L-homocysteine <=> L-Homocysteine. S-Ribosyl-L-homocysteine <=> (S)-4,5-Dihydroxypentane-2,3-dione + L-Homocysteine (R01291, EC 4.4.1.21). Catalysed by S-ribosylhomocysteine lyase: Y1U_C0378.
